Cardiolipin Biosynthesis CL(18:1(9Z)/20:3(11Z,14Z,17Z)/18:2(9Z,12Z)/20:4(5Z,8Z,11Z,14Z)) (SMP0215418)

Organism: Homo sapiens
Category: Metabolic

Reactions among these elements:
1. Dihydroxyacetone phosphate + NADH => Glycerol 3-phosphate + NAD; catalysed by Glycerol-3-phosphate dehydrogenase [NAD(+)], cytoplasmic (GPD1)
2. Oleoyl-CoA + Glycerol 3-phosphate => Coenzyme A + LysoPA(18:1(9Z)/0:0); catalysed by Glycerol-3-phosphate acyltransferase (GPAM), glycerol-3-phosphate acyltransferase

Proteins:
Glycerol-3-phosphate dehydrogenase [NAD(+)], cytoplasmic (GPD1, P21695); 1-Acyl-sn-glycerol-3-phosphate acyltransferase epsilon (AGPAT5, Q9NUQ2); Phosphatidate cytidylyltransferase 2 (CDS2, O95674); CDP-diacylglycerol--glycerol-3-phosphate 3-phosphatidyltransferase, mitochondrial (PGS1, Q32NB8); Phosphatidylglycerophosphatase and protein-tyrosine phosphatase 1 (PTPMT1, Q8WUK0); Cardiolipin synthase (CRLS1, Q9UJA2); Glycerol-3-phosphate acyltransferase

Genes in the diagram:
GPAM

Metabolites:
CDP-DG(18:2(9Z,12Z)/20:4(5Z,8Z,11Z,14Z)); Coenzyme A; Cytidine monophosphate; Cytidine triphosphate; Dihydroxyacetone phosphate; Eicosatrienoyl-CoA; Glycerol 3-phosphate; Hydrogen Ion; LysoPA(18:1(9Z)/0:0); NAD; NADH; Oleoyl-CoA; PG(16:0/16:0); Phosphate; Pyrophosphate; Water

Description:
Cardiolipin (CL) is an important component of the inner mitochondrial membrane where it constitutes about 20% of the total lipid composition. It is essential for the optimal function of numerous enzymes that are involved in mitochondrial energy metabolism (Wikipedia). Cardiolipin biosynthesis occurs mainly in the mitochondria, but there also exists an alternative synthesis route for CDP-diacylglycerol that takes place in the endoplasmic reticulum. This second route may supplement this pathway. All membrane-localized enzymes are coloured dark green in the image. First, dihydroxyacetone phosphate (or glycerone phosphate) from glycolysis is used by the cytosolic enzyme glycerol-3-phosphate dehydrogenase [NAD(+)] to synthesize sn-glycerol 3-phosphate. Second, the mitochondrial outer membrane enzyme glycerol-3-phosphate acyltransferase esterifies an acyl-group to the sn-1 position of sn-glycerol 3-phosphate to form 1-acyl-sn-glycerol 3-phosphate (lysophosphatidic acid or LPA). Third, the enzyme 1-acyl-sn-glycerol-3-phosphate acyltransferase converts LPA into phosphatidic acid (PA or 1,2-diacyl-sn-glycerol 3-phosphate) by esterifying an acyl-group to the sn-2 position of the glycerol backbone. PA is then transferred to the inner mitochondrial membrane to continue cardiolipin synthesis. Fourth, magnesium-dependent phosphatidate cytidylyltransferase catalyzes the conversion of PA into CDP-diacylglycerol. Fifth, CDP-diacylglycerol--glycerol-3-phosphate 3-phosphatidyltransferase synthesizes phosphatidylglycerophosphate (PGP). Sixth, phosphatidylglycerophosphatase and protein-tyrosine phosphatase dephosphorylates PGP to form phosphatidylglycerol (PG). Last, cardiolipin synthase catalyzes the synthesis of cardiolipin by transferring a phosphatidyl group from a second CDP-diacylglycerol to PG. It requires a divalent metal cation cofactor.

References:
PMID 16678169, PMID 21173190, PMID 22409430, PMID 16460752, PMID 24549054, PMID 7772607, PMID 14702039, PMID 17974005